One subsystem of AGORA2 Bacillus amyloliquefaciens Y2, a genome-scale metabolic model of Bacillus amyloliquefaciens Y2, version 2.01: 9 reactions and 11 genes.

1. D-Fructose 1-Phosphate D-Glyceraldehyde-3-Phosphate-Lyase, EC 4.1.2.13
   D-Fructose 1-phosphate ⇌ Dihydroxyacetone phosphate + D-Glyceraldehyde  (cytosol)
   Genes: MUS_RS18885

2. mannitol-1-phosphate 5-dehydrogenase, EC 1.1.1.17
   D-Mannitol 1-phosphate + Nicotinamide adenine dinucleotide ⇌ D-Fructose 6-phosphate + proton + Nicotinamide adenine dinucleotide - reduced  (cytosol)
   Genes: MUS_RS02050

3. Mannose-6-Phosphate Isomerase, EC 5.3.1.8
   D-Mannose 6-phosphate ⇌ D-Fructose 6-phosphate  (cytosol)
   Genes: MUS_RS13510 or MUS_RS18200 or MUS_RS19690

4. Alpha-galactosidase (EC 3.2.1.22)
   Water + mannotriose (beta-1,4) ⇌ D-Galactose + Melibiose  (cytosol)
   Genes: MUS_RS15335

5. D-Sorbitol Dehydrogenase (D-Fructose Producing), EC 1.1.1.14, 1.1.1.15
   Nicotinamide adenine dinucleotide + D-glucitol → D-Fructose + proton + Nicotinamide adenine dinucleotide - reduced  (cytosol)
   Genes: MUS_RS03130 or MUS_RS01020

6. Hexokinase (D-Fructose:ATP), EC 2.7.1.1, 2.7.1.4
   ATP + D-Fructose → ADP + D-Fructose 6-phosphate + proton  (cytosol)
   Genes: MUS_RS19685 or MUS_RS03140

7. xylose isomerase, EC 5.3.1.5
   D-glucose ⇌ D-Fructose  (cytosol)
   Genes: MUS_RS09925

8. D-Turanose transport via ABC system
   ATP [cytosol] + Water [cytosol] + D-Turanose [extracellular space] → ADP [cytosol] + proton [cytosol] + hydrogenphosphate [cytosol] + D-Turanose [cytosol]

9. D-Turanose degradation
   Water + D-Turanose → D-Fructose + D-glucose  (cytosol)

Subsystem: Fructose and mannose metabolism